One subsystem of AUG15_reduced_model_CF_WT_P6_Bio143 (LewisLabUCSD/iCHO3K), a genome-scale metabolic model of an organism or community that the file does not name: 256 reactions and 63 genes (part 2 of 2).

reaction | equation | compartment | EC | gene rule | PMID
Heme transport to cytosol via ABC system | atp c10h12n5o13p3 [cytosol] + h2o [cytosol] + protoheme c34h30fen4o4 [mitochondrion] => H+ [cytosol] + phosphate [cytosol] + adp c10h12n5o10p2 [cytosol] + protoheme c34h30fen4o4 [cytosol] | several | - | Abcb7 | -
Transport of Phenylpyruvate via Proton Symport, Mitochondrial | H+ [mitochondrion] + phenylpyruvate [mitochondrion] <=> H+ [cytosol] + phenylpyruvate [cytosol] | several | - | Mpc1 or Mpc2 | -
phosphate transporter, mitochondrial | H+ [cytosol] + phosphate [cytosol] <=> H+ [mitochondrion] + phosphate [mitochondrion] | several | - | Slc25a3 | -
Postulated transport reaction | 9-octadecenoyl-coa; cis-9-octadecenoyl-coa [cytosol] <=> 9-octadecenoyl-coa; cis-9-octadecenoyl-coa [mitochondrion] | several | - | - | -
phosphatidylserine flippase | atp c10h12n5o13p3 [cytosol] + h2o [cytosol] + phosphatidylserine [cytosol] => H+ [cytosol] + phosphate [cytosol] + adp c10h12n5o10p2 [cytosol] + phosphatidylserine [mitochondrion] | several | - | Atp8a2 or Atp10a or Atp8a1 | -
pyruvate mitochondrial transport via proton symport | H+ [cytosol] + pyruvate [cytosol] <=> pyruvate [mitochondrion] + H+ [mitochondrion] | several | - | Slc16a1 | -
pyruvate transport, mitochondrial | pyruvate [cytosol] <=> pyruvate [mitochondrion] | several | - | Mpc1 and Mpc2 | -
SameRxns016 | octadecenoate (n-c18:1); cis-9-octadecenoate [mitochondrion] <=> octadecenoate (n-c18:1) [extracellular space] | several | - | - | -
SameRxns017 | behenate, docosanoate [mitochondrion] <=> behenate, docosanoate [extracellular space] | several | - | - | -
SameRxns023 | hexacosanoyl-coa (n-c26:0coa) [mitochondrion] <=> hexacosanoyl coa n c260coa c47h82n7o17p3s [cytosol] | several | - | - | -
SameRxns024 | lignocerate; tetracosanoic acid [mitochondrion] <=> lignoceric acid [cytosol] | several | - | - | -
SameRxns026 | nervonyl coa; (z)-tetracos-15-enoyl coa [mitochondrion] <=> nervonyl coenzyme a [cytosol] | several | - | - | -
SameRxns029 | tetracosapentaenoyl coenzyme a, n-3 [mitochondrion] <=> tetracosapentaenoyl coenzyme a, n-3 [cytosol] | several | - | - | -
SameRxns032 | octadecanoate (n-c18:0) [mitochondrion] <=> octadecanoate (n-c18:0) [extracellular space] | several | - | - | -
SameRxns033 | arachidate [mitochondrion] <=> arachidic acid [extracellular space] | several | - | - | -
SameRxns100 | didp; 2'-deoxyinosine-5'-diphosphate(3-) [mitochondrion] <=> didp; 2'-deoxyinosine-5'-diphosphate(3-) [cytosol] | several | - | - | -
SameRxns101 | ditp(4-) [mitochondrion] <=> ditp(4-) [cytosol] | several | - | - | -
SameRxns102 | idp(3-) [mitochondrion] <=> idp c10h11n4o11p2 [cytosol] | several | - | - | -
thymd transport | thymidine c10h14n2o5 [cytosol] <=> thymidine c10h14n2o5 [mitochondrion] | several | - | LOC100754792 | -
Uridine facilitated transport in mitochondria | uridine [cytosol] <=> uridine [mitochondrion] | several | - | LOC100754792 | -
UTP diffusion in mitochondrion | Uridine 5'-triphosphate [cytosol] <=> Uridine 5'-triphosphate [mitochondrion] | several | - | Slc25a36 | -
transport of ubiquinone into mitochondria | ubiquinone-10 [cytosol] <=> ubiquinone-10 [mitochondrion] | several | - | - | -
Postulated transport reaction | 3-phospho-d-glycerate [mitochondrion] => 3-phospho-d-glycerate [cytosol] | several | - | - | -
Facilitated diffusion | pantetheine [mitochondrion] <=> pantetheine [cytosol] | several | - | - | -
Tyrosine Vesicular transport | l-tyrosine [cytosol] => l-tyrosine [mitochondrion] | several | - | - | -
Transport reaction | l-serine [cytosol] <=> l-serine [mitochondrion] | several | - | - | -
Transport reaction | l-cysteine [cytosol] => l-cysteine [mitochondrion] | several | - | - | -
Transport reaction | H+ [cytosol] + l-phenylalanine [mitochondrion] => H+ [mitochondrion] + l-phenylalanine [cytosol] | several | - | - | -
Transport of trans-vaccenate, mitochondrial | trans-vaccenate [peroxisome] <=> trans-vaccenate [mitochondrion] | several | - | - | -
Transport of cervonic acid, mitochondrial | cervonic acid, c22:6 n-3 [peroxisome] <=> cervonic acid, c22:6 n-3 [mitochondrion] | several | - | - | -
Transport of c8:1fatty acyl-carnitine, mitochondrial | c8:1fatty acyl-carnitine, derived from c18:4 [peroxisome] <=> c8:1fatty acyl-carnitine, derived from c18:4 [mitochondrion] | several | - | - | -
HMR 8505 | (s)-lactaldehyde [cytosol] <=> (s)-lactaldehyde [mitochondrion] | several | - | - | -
HMR 8510 | (r)-s-lactoylglutathionate(1-) [cytosol] <=> (r)-s-lactoylglutathionate(1-) [mitochondrion] | several | - | - | -
Transport of Phosphatidyl Glycerol Phosphate, Mitochondrial | phosphatidyl glycerol phosphate [mitochondrion] <=> phosphatidyl glycerol phosphate [cytosol] | several | - | - | -
Transport of Phosphatidylglycerol, Endoplasmatic Reticulum | phosphatidylglycerol(1-) [mitochondrion] <=> phosphatidylglycerol(1-) [cytosol] | several | - | - | -
HMR 0587 | cardiolipin [cytosol] <=> cardiolipin [mitochondrion] | several | - | - | -
Mitochondrial Carrier (MC) TCDB:2.A.29.7.2 | 2-oxoglutarate [cytosol] + cis-aconitate [mitochondrion] <=> 2-oxoglutarate [mitochondrion] + cis-aconitate [cytosol] | several | - | Slc25a1 | -
Mitochondrial Carrier (MC) TCDB:2.A.29.7.2 | cis-aconitate [cytosol] + citrate [mitochondrion] <=> citrate [cytosol] + cis-aconitate [mitochondrion] | several | - | Slc25a1 | -
Mitochondrial Carrier (MC) TCDB:2.A.29.7.2 | cis-aconitate [cytosol] + isocitrate [mitochondrion] <=> cis-aconitate [mitochondrion] + isocitrate [cytosol] | several | - | Slc25a1 | -
Mitochondrial Carrier (MC) TCDB:2.A.29.7.2 | cis-aconitate [mitochondrion] + (s)-malate(2-) [cytosol] <=> cis-aconitate [cytosol] + (s)-malate(2-) [mitochondrion] | several | - | Slc25a1 | -
Mitochondrial Carrier (MC) TCDB:2.A.29.7.2 | cis-aconitate [mitochondrion] + oxalate [cytosol] <=> cis-aconitate [cytosol] + oxalate [mitochondrion] | several | - | Slc25a1 | -
Mitochondrial Carrier (MC) TCDB:2.A.29.7.2 | cis-aconitate [mitochondrion] + phosphoenolpyruvate [cytosol] <=> cis-aconitate [cytosol] + phosphoenolpyruvate [mitochondrion] | several | - | Slc25a1 | -
Mitochondrial Carrier (MC) TCDB:2.A.29.7.2 | succinate [cytosol] + cis-aconitate [mitochondrion] <=> succinate [mitochondrion] + cis-aconitate [cytosol] | several | - | Slc25a1 | -
Citrate/succinate carrier, mitochondrial | succinate [mitochondrion] + citrate [cytosol] <=> succinate [cytosol] + citrate [mitochondrion] | several | - | Slc25a1 | -
citrate transport, mitochondrial | citrate [cytosol] + (s)-malate(2-) [mitochondrion] <=> citrate [mitochondrion] + (s)-malate(2-) [cytosol] | several | - | Slc25a1 | -
citrate transport, mitochondrial | citrate [cytosol] + phosphoenolpyruvate [mitochondrion] <=> citrate [mitochondrion] + phosphoenolpyruvate [cytosol] | several | - | Slc25a1 | -
Isocitrate/citrate carrier, mitochondrial | citrate [cytosol] + isocitrate [mitochondrion] <=> citrate [mitochondrion] + isocitrate [cytosol] | several | - | Slc25a1 | -
Mitochondrial Carrier (MC) TCDB:2.A.29.7.2 | citrate [mitochondrion] + cis-aconitate(3-); (1z)-prop-1-ene-1,2,3-tricarboxylat [cytosol] <=> citrate [cytosol] + cis-aconitate(3-); (1z)-prop-1-ene-1,2,3-tricarboxylat [mitochondrion] | several | - | Slc25a1 | -
Mitochondrial Carrier (MC) TCDB:2.A.29.7.2 | 2-oxoglutarate [cytosol] + cis-aconitate(3-); (1z)-prop-1-ene-1,2,3-tricarboxylat [mitochondrion] <=> 2-oxoglutarate [mitochondrion] + cis-aconitate(3-); (1z)-prop-1-ene-1,2,3-tricarboxylat [cytosol] | several | - | Slc25a1 | -
Mitochondrial Carrier (MC) TCDB:2.A.29.7.2 | succinate [cytosol] + cis-aconitate(3-); (1z)-prop-1-ene-1,2,3-tricarboxylat [mitochondrion] <=> succinate [mitochondrion] + cis-aconitate(3-); (1z)-prop-1-ene-1,2,3-tricarboxylat [cytosol] | several | - | Slc25a1 | -
Mitochondrial Carrier (MC) TCDB:2.A.29.7.2 | (s)-malate(2-) [cytosol] + cis-aconitate(3-); (1z)-prop-1-ene-1,2,3-tricarboxylat [mitochondrion] <=> (s)-malate(2-) [mitochondrion] + cis-aconitate(3-); (1z)-prop-1-ene-1,2,3-tricarboxylat [cytosol] | several | - | Slc25a1 | -
Mitochondrial Carrier (MC) TCDB:2.A.29.7.2 | oxalate [cytosol] + cis-aconitate(3-); (1z)-prop-1-ene-1,2,3-tricarboxylat [mitochondrion] <=> oxalate [mitochondrion] + cis-aconitate(3-); (1z)-prop-1-ene-1,2,3-tricarboxylat [cytosol] | several | - | Slc25a1 | -
Mitochondrial Carrier (MC) TCDB:2.A.29.7.2 | H+ [cytosol] + 2-oxoglutarate [mitochondrion] + cis-aconitate(3-); (1z)-prop-1-ene-1,2,3-tricarboxylat [cytosol] => H+ [mitochondrion] + 2-oxoglutarate [cytosol] + cis-aconitate(3-); (1z)-prop-1-ene-1,2,3-tricarboxylat [mitochondrion] | several | - | Slc25a1 | -
Mitochondrial Carrier (MC) TCDB:2.A.29.7.2 | phosphoenolpyruvate [cytosol] + cis-aconitate(3-); (1z)-prop-1-ene-1,2,3-tricarboxylat [mitochondrion] <=> phosphoenolpyruvate [mitochondrion] + cis-aconitate(3-); (1z)-prop-1-ene-1,2,3-tricarboxylat [cytosol] | several | - | Slc25a1 | -
Mitochondrial Carrier (MC) TCDB:2.A.29.7.2 | H+ [cytosol] + succinate [mitochondrion] + cis-aconitate(3-); (1z)-prop-1-ene-1,2,3-tricarboxylat [cytosol] => H+ [mitochondrion] + succinate [cytosol] + cis-aconitate(3-); (1z)-prop-1-ene-1,2,3-tricarboxylat [mitochondrion] | several | - | Slc25a1 | -
Mitochondrial Carrier (MC) TCDB:2.A.29.7.2 | succinate [cytosol] + isocitrate [mitochondrion] <=> succinate [mitochondrion] + isocitrate [cytosol] | several | - | Slc25a1 | -
Isocitrate/malate carrier, mitochondrial | isocitrate [mitochondrion] + (s)-malate(2-) [cytosol] <=> isocitrate [cytosol] + (s)-malate(2-) [mitochondrion] | several | - | Slc25a1 | -
Mitochondrial Carrier (MC) TCDB:2.A.29.7.2 | isocitrate [mitochondrion] + oxalate [cytosol] <=> isocitrate [cytosol] + oxalate [mitochondrion] | several | - | Slc25a1 | -
Mitochondrial Carrier (MC) TCDB:2.A.29.7.2 | H+ [cytosol] + 2-oxoglutarate [mitochondrion] + isocitrate [cytosol] => H+ [mitochondrion] + 2-oxoglutarate [cytosol] + isocitrate [mitochondrion] | several | - | Slc25a1 | -
alpha-ketoglutarate/malate transporter | 2-oxoglutarate [mitochondrion] + (s)-malate(2-) [cytosol] <=> 2-oxoglutarate [cytosol] + (s)-malate(2-) [mitochondrion] | several | - | Slc25a11 or Slc25a10 | -
Mitochondrial Carrier (MC) TCDB:2.A.29.7.2 | 2-oxoglutarate [cytosol] + citrate [mitochondrion] <=> 2-oxoglutarate [mitochondrion] + citrate [cytosol] | several | - | Slc25a1 | -
Mitochondrial Carrier (MC) TCDB:2.A.29.7.2 | H+ [cytosol] + 2-oxoglutarate [mitochondrion] + citrate [cytosol] => H+ [mitochondrion] + 2-oxoglutarate [cytosol] + citrate [mitochondrion] | several | - | Slc25a1 | -
Mitochondrial Carrier (MC) TCDB:2.A.29.2.1 | 2-oxoglutarate [mitochondrion] + reduced glutathione [cytosol] <=> 2-oxoglutarate [cytosol] + reduced glutathione [mitochondrion] | several | - | Slc25a11 | -
Mitochondrial Carrier (MC) TCDB:2.A.29.7.2 | citrate [mitochondrion] + oxalate [cytosol] <=> citrate [cytosol] + oxalate [mitochondrion] | several | - | Slc25a1 | -
HMR 4964 | H+ [cytosol] + citrate [cytosol] + (s)-malate(2-) [mitochondrion] => H+ [mitochondrion] + citrate [mitochondrion] + (s)-malate(2-) [cytosol] | several | - | Slc25a1 | -
Malate:thiosulfate antiport, mitochondrial | thiosulfate [mitochondrion] + (s)-malate(2-) [cytosol] <=> (s)-malate(2-) [mitochondrion] + thiosulfate [cytosol] | several | - | Slc25a10 | -
Mitochondrial Carrier (MC) TCDB:2.A.29.7.2 | H+ [cytosol] + isocitrate [cytosol] + (s)-malate(2-) [mitochondrion] => H+ [mitochondrion] + isocitrate [mitochondrion] + (s)-malate(2-) [cytosol] | several | - | Slc25a1 | -
Mitochondrial Carrier (MC) TCDB:2.A.29.7.2 | isocitrate [mitochondrion] + phosphoenolpyruvate [cytosol] <=> isocitrate [cytosol] + phosphoenolpyruvate [mitochondrion] | several | - | Slc25a1 | -
Mitochondrial Carrier (MC) TCDB:2.A.29.7.2 | H+ [cytosol] + succinate [mitochondrion] + isocitrate [cytosol] => H+ [mitochondrion] + succinate [cytosol] + isocitrate [mitochondrion] | several | - | Slc25a1 | -
Mitochondrial Carrier (MC) TCDB:2.A.29.7.2 | H+ [cytosol] + isocitrate [cytosol] + oxalate [mitochondrion] => H+ [mitochondrion] + isocitrate [mitochondrion] + oxalate [cytosol] | several | - | Slc25a1 | -
Mitochondrial Carrier (MC) TCDB:2.A.29.7.2 | H+ [cytosol] + (s)-malate(2-) [mitochondrion] + cis-aconitate(3-); (1z)-prop-1-ene-1,2,3-tricarboxylat [cytosol] => H+ [mitochondrion] + (s)-malate(2-) [cytosol] + cis-aconitate(3-); (1z)-prop-1-ene-1,2,3-tricarboxylat [mitochondrion] | several | - | Slc25a1 | -
Mitochondrial Carrier (MC) TCDB:2.A.29.7.2 | H+ [cytosol] + succinate [mitochondrion] + citrate [cytosol] => H+ [mitochondrion] + succinate [cytosol] + citrate [mitochondrion] | several | - | Slc25a1 | -
Mitochondrial Carrier (MC) TCDB:2.A.29.7.2 | H+ [cytosol] + citrate [cytosol] + oxalate [mitochondrion] => H+ [mitochondrion] + citrate [mitochondrion] + oxalate [cytosol] | several | - | Slc25a1 | -
Mitochondrial Carrier (MC) TCDB:2.A.29.7.2 | H+ [cytosol] + oxalate [mitochondrion] + cis-aconitate(3-); (1z)-prop-1-ene-1,2,3-tricarboxylat [cytosol] => H+ [mitochondrion] + oxalate [cytosol] + cis-aconitate(3-); (1z)-prop-1-ene-1,2,3-tricarboxylat [mitochondrion] | several | - | Slc25a1 | -
dADP transport via dCDP antiport | dadp c10h12n5o9p2 [cytosol] + dcdp c9h12n3o10p2 [mitochondrion] <=> dadp c10h12n5o9p2 [mitochondrion] + dcdp c9h12n3o10p2 [cytosol] | several | - | Slc25a19 | -
dADP transport via dGDP antiport | dadp c10h12n5o9p2 [cytosol] + dgdp c10h12n5o10p2 [mitochondrion] <=> dgdp c10h12n5o10p2 [cytosol] + dadp c10h12n5o9p2 [mitochondrion] | several | - | Slc25a19 | -
dUTP transport via dADP antiport | dadp c10h12n5o9p2 [mitochondrion] + dutp c9h11n2o14p3 [cytosol] => dadp c10h12n5o9p2 [cytosol] + dutp c9h11n2o14p3 [mitochondrion] | several | - | Slc25a19 | -
dADP transport via ADP antiport | adp c10h12n5o10p2 [mitochondrion] + dadp c10h12n5o9p2 [cytosol] => adp c10h12n5o10p2 [cytosol] + dadp c10h12n5o9p2 [mitochondrion] | several | - | Slc25a19 | -
dTTP transport via dADP antiport | dadp c10h12n5o9p2 [mitochondrion] + dttp c10h13n2o14p3 [cytosol] => dadp c10h12n5o9p2 [cytosol] + dttp c10h13n2o14p3 [mitochondrion] | several | - | Slc25a19 | -
dADP transport via ATP antiport | atp c10h12n5o13p3 [mitochondrion] + dadp c10h12n5o9p2 [cytosol] => atp c10h12n5o13p3 [cytosol] + dadp c10h12n5o9p2 [mitochondrion] | several | - | Slc25a19 | -
dCTP transport via dADP antiport | dctp c9h12n3o13p3 [cytosol] + dadp c10h12n5o9p2 [mitochondrion] => dadp c10h12n5o9p2 [cytosol] + dctp c9h12n3o13p3 [mitochondrion] | several | - | Slc25a19 | -
dADP transport via dUDP antiport | dadp c10h12n5o9p2 [cytosol] + dudp c9h11n2o11p2 [mitochondrion] <=> dadp c10h12n5o9p2 [mitochondrion] + dudp c9h11n2o11p2 [cytosol] | several | - | Slc25a19 | -
dGTP transport via dADP antiport | dgtp c10h12n5o13p3 [cytosol] + dadp c10h12n5o9p2 [mitochondrion] => dadp c10h12n5o9p2 [cytosol] + dgtp c10h12n5o13p3 [mitochondrion] | several | - | Slc25a19 | -
dADP transport via dTDP antiport | dadp c10h12n5o9p2 [cytosol] + dtdp c10h13n2o11p2 [mitochondrion] <=> dadp c10h12n5o9p2 [mitochondrion] + dtdp c10h13n2o11p2 [cytosol] | several | - | Slc25a19 | -
dATP transport via dADP antiport | datp c10h12n5o12p3 [cytosol] + dadp c10h12n5o9p2 [mitochondrion] => dadp c10h12n5o9p2 [cytosol] + datp c10h12n5o12p3 [mitochondrion] | several | - | Slc25a19 | -
dUDP transport via dTDP antiport | dtdp c10h13n2o11p2 [mitochondrion] + dudp c9h11n2o11p2 [cytosol] <=> dtdp c10h13n2o11p2 [cytosol] + dudp c9h11n2o11p2 [mitochondrion] | several | - | Slc25a19 | -
dTDP transport via ATP antiport | atp c10h12n5o13p3 [mitochondrion] + dtdp c10h13n2o11p2 [cytosol] => atp c10h12n5o13p3 [cytosol] + dtdp c10h13n2o11p2 [mitochondrion] | several | - | Slc25a19 | -
dTDP transport via dGTP antiport | dgdp c10h12n5o10p2 [mitochondrion] + dtdp c10h13n2o11p2 [cytosol] <=> dgdp c10h12n5o10p2 [cytosol] + dtdp c10h13n2o11p2 [mitochondrion] | several | - | Slc25a19 | -
dUDP transport via dGDP antiport | dgdp c10h12n5o10p2 [mitochondrion] + dudp c9h11n2o11p2 [cytosol] <=> dgdp c10h12n5o10p2 [cytosol] + dudp c9h11n2o11p2 [mitochondrion] | several | - | Slc25a19 | -
dCDP transport via dGDP antiport | dcdp c9h12n3o10p2 [cytosol] + dgdp c10h12n5o10p2 [mitochondrion] <=> dgdp c10h12n5o10p2 [cytosol] + dcdp c9h12n3o10p2 [mitochondrion] | several | - | Slc25a19 | -
dUDP transport via dCDP antiport | dcdp c9h12n3o10p2 [mitochondrion] + dudp c9h11n2o11p2 [cytosol] <=> dcdp c9h12n3o10p2 [cytosol] + dudp c9h11n2o11p2 [mitochondrion] | several | - | Slc25a19 | -
dTDP transport via dCDP antiport | dcdp c9h12n3o10p2 [mitochondrion] + dtdp c10h13n2o11p2 [cytosol] <=> dcdp c9h12n3o10p2 [cytosol] + dtdp c10h13n2o11p2 [mitochondrion] | several | - | Slc25a19 | -
dCDP transport via ADP antiport | adp c10h12n5o10p2 [mitochondrion] + dcdp c9h12n3o10p2 [cytosol] => adp c10h12n5o10p2 [cytosol] + dcdp c9h12n3o10p2 [mitochondrion] | several | - | Slc25a19 | -
dATP transport via dCDP antiport | datp c10h12n5o12p3 [cytosol] + dcdp c9h12n3o10p2 [mitochondrion] => datp c10h12n5o12p3 [mitochondrion] + dcdp c9h12n3o10p2 [cytosol] | several | - | Slc25a19 | -
dCDP transport via ATP antiport | atp c10h12n5o13p3 [mitochondrion] + dcdp c9h12n3o10p2 [cytosol] => atp c10h12n5o13p3 [cytosol] + dcdp c9h12n3o10p2 [mitochondrion] | several | - | Slc25a19 | -
dUTP transport via dCDP antiport | dcdp c9h12n3o10p2 [mitochondrion] + dutp c9h11n2o14p3 [cytosol] => dcdp c9h12n3o10p2 [cytosol] + dutp c9h11n2o14p3 [mitochondrion] | several | - | Slc25a19 | -
dTTP transport via dCDP antiport | dcdp c9h12n3o10p2 [mitochondrion] + dttp c10h13n2o14p3 [cytosol] => dcdp c9h12n3o10p2 [cytosol] + dttp c10h13n2o14p3 [mitochondrion] | several | - | Slc25a19 | -
dCTP transport via dCDP antiport | dctp c9h12n3o13p3 [cytosol] + dcdp c9h12n3o10p2 [mitochondrion] => dctp c9h12n3o13p3 [mitochondrion] + dcdp c9h12n3o10p2 [cytosol] | several | - | Slc25a19 | -
dGTP transport via dCDP antiport | dgtp c10h12n5o13p3 [cytosol] + dcdp c9h12n3o10p2 [mitochondrion] => dgtp c10h12n5o13p3 [mitochondrion] + dcdp c9h12n3o10p2 [cytosol] | several | - | Slc25a19 | -
dUTP transport via dTDP antiport | dtdp c10h13n2o11p2 [mitochondrion] + dutp c9h11n2o14p3 [cytosol] => dtdp c10h13n2o11p2 [cytosol] + dutp c9h11n2o14p3 [mitochondrion] | several | - | Slc25a19 | -
dTDP transport via ADP antiport | adp c10h12n5o10p2 [mitochondrion] + dtdp c10h13n2o11p2 [cytosol] => adp c10h12n5o10p2 [cytosol] + dtdp c10h13n2o11p2 [mitochondrion] | several | - | Slc25a19 | -
dTTP transport via dTDP antiport | dtdp c10h13n2o11p2 [mitochondrion] + dttp c10h13n2o14p3 [cytosol] => dtdp c10h13n2o11p2 [cytosol] + dttp c10h13n2o14p3 [mitochondrion] | several | - | Slc25a19 | -
dATP transport via dTDP antiport | datp c10h12n5o12p3 [cytosol] + dtdp c10h13n2o11p2 [mitochondrion] => datp c10h12n5o12p3 [mitochondrion] + dtdp c10h13n2o11p2 [cytosol] | several | - | Slc25a19 | -
dGTP transport via dTDP antiport | dgtp c10h12n5o13p3 [cytosol] + dtdp c10h13n2o11p2 [mitochondrion] => dgtp c10h12n5o13p3 [mitochondrion] + dtdp c10h13n2o11p2 [cytosol] | several | - | Slc25a19 | -
dUTP transport via dUDP antiport | dudp c9h11n2o11p2 [mitochondrion] + dutp c9h11n2o14p3 [cytosol] => dudp c9h11n2o11p2 [cytosol] + dutp c9h11n2o14p3 [mitochondrion] | several | - | Slc25a19 | -
dUDP transport via ADP antiport | adp c10h12n5o10p2 [mitochondrion] + dudp c9h11n2o11p2 [cytosol] => adp c10h12n5o10p2 [cytosol] + dudp c9h11n2o11p2 [mitochondrion] | several | - | Slc25a19 | -
dTTP transport via dUDP antiport | dudp c9h11n2o11p2 [mitochondrion] + dttp c10h13n2o14p3 [cytosol] => dudp c9h11n2o11p2 [cytosol] + dttp c10h13n2o14p3 [mitochondrion] | several | - | Slc25a19 | -
dUDP transport via ATP antiport | atp c10h12n5o13p3 [mitochondrion] + dudp c9h11n2o11p2 [cytosol] => atp c10h12n5o13p3 [cytosol] + dudp c9h11n2o11p2 [mitochondrion] | several | - | Slc25a19 | -
dATP transport via dUDP antiport | datp c10h12n5o12p3 [cytosol] + dudp c9h11n2o11p2 [mitochondrion] => datp c10h12n5o12p3 [mitochondrion] + dudp c9h11n2o11p2 [cytosol] | several | - | Slc25a19 | -
dCTP transport via dUDP antiport | dctp c9h12n3o13p3 [cytosol] + dudp c9h11n2o11p2 [mitochondrion] => dctp c9h12n3o13p3 [mitochondrion] + dudp c9h11n2o11p2 [cytosol] | several | - | Slc25a19 | -
dGTP transport via dUDP antiport | dgtp c10h12n5o13p3 [cytosol] + dudp c9h11n2o11p2 [mitochondrion] => dgtp c10h12n5o13p3 [mitochondrion] + dudp c9h11n2o11p2 [cytosol] | several | - | Slc25a19 | -
dGDP transport via ATP antiport | atp c10h12n5o13p3 [mitochondrion] + dgdp c10h12n5o10p2 [cytosol] => atp c10h12n5o13p3 [cytosol] + dgdp c10h12n5o10p2 [mitochondrion] | several | - | Slc25a19 | -
dUTP transport via dGDP antiport | dgdp c10h12n5o10p2 [mitochondrion] + dutp c9h11n2o14p3 [cytosol] => dgdp c10h12n5o10p2 [cytosol] + dutp c9h11n2o14p3 [mitochondrion] | several | - | Slc25a19 | -
Mitochondrial Carrier (MC) TCDB:2.A.29.16.1 | adp c10h12n5o10p2 [mitochondrion] + dgdp c10h12n5o10p2 [cytosol] => adp c10h12n5o10p2 [cytosol] + dgdp c10h12n5o10p2 [mitochondrion] | several | - | Slc25a19 | -
dTTP transport via dGDP antiport | dgdp c10h12n5o10p2 [mitochondrion] + dttp c10h13n2o14p3 [cytosol] => dgdp c10h12n5o10p2 [cytosol] + dttp c10h13n2o14p3 [mitochondrion] | several | - | Slc25a19 | -
dCTP transport via dGDP antiport | dctp c9h12n3o13p3 [cytosol] + dgdp c10h12n5o10p2 [mitochondrion] => dgdp c10h12n5o10p2 [cytosol] + dctp c9h12n3o13p3 [mitochondrion] | several | - | Slc25a19 | -
dGTP transport via dGDP antiport | dgtp c10h12n5o13p3 [cytosol] + dgdp c10h12n5o10p2 [mitochondrion] => dgdp c10h12n5o10p2 [cytosol] + dgtp c10h12n5o13p3 [mitochondrion] | several | - | Slc25a19 | -
dATP transport via dGDP antiport | datp c10h12n5o12p3 [cytosol] + dgdp c10h12n5o10p2 [mitochondrion] => dgdp c10h12n5o10p2 [cytosol] + datp c10h12n5o12p3 [mitochondrion] | several | - | Slc25a19 | -
HMR_2116 | H+ [cytosol] + calciol; (+)-vitamin d3 [cytosol] <=> H+ [mitochondrion] + calciol; (+)-vitamin d3 [mitochondrion] | several | - | Fosl1 | -
Vitamin D3 transport from mitochondria | calciol; (+)-vitamin d3 [mitochondrion] <=> calciol; (+)-vitamin d3 [cytosol] | several | - | Fosl1 | -
TCDB:2.A.1.13.5 TCDB:2.A.1.13.1 | H+ [cytosol] + 2-oxobutanoate [cytosol] => H+ [mitochondrion] + 2-oxobutanoate [mitochondrion] | several | - | Slc16a7 or Slc16a1 | -
TCDB:2.A.1.13.5 TCDB:2.A.1.13.1 | H+ [cytosol] + 2-oxobutanoate [mitochondrion] => H+ [mitochondrion] + 2-oxobutanoate [cytosol] | several | - | Slc16a7 or Slc16a1 | -

Subsystem: TRANSPORT, MITOCHONDRIAL